A KEGG organism pathway
Organism: Nostoc sp. UHCC 0870 (Prokaryotes > Bacteria > Cyanobacteriota > Nostoc)
The steps and any description are KEGG's general ones. This genome's genes are matched to them by orthology.
Only part of this genome's gene assignments is listed here.

[Reactions]
- dTDP-glucose => dTDP-4-oxo-6-deoxy-D-glucose. dTDP-glucose <=> dTDP-4-oxo-6-deoxy-D-glucose + H2O (R06513, EC 4.2.1.46). Catalysed by dTDP-glucose 4,6-dehydratase: rfbB (L6494_19685).

The pathway described above: Acarbose and validamycin biosynthesis - Nostoc sp. UHCC 0870
KEGG pathway nosc00525
Class: Metabolism > Biosynthesis of other secondary metabolites
